One subsystem of AUG15_reduced_model_CF_ZeLa_P6_Bio144 (LewisLabUCSD/iCHO3K), a genome-scale metabolic model of an organism or community that the file does not name: 21 reactions and 18 genes.

1. N-acetylgalactosamine kinase, EC 2.7.1.157, 2.7.1.162
   atp c10h12n5o13p3 + n-acetyl-d-galactosamine -> H+ + adp c10h12n5o10p2 + n-acetyl-d-galactosamine 1-phosphate  (cytosol)
   Genes: Galk2

2. UDP-N-acetylgalactosamine diphosphorylase, EC 2.7.7.83
   H+ + Uridine 5'-triphosphate + n-acetyl-d-galactosamine 1-phosphate -> diphosphate + udp-n-acetyl-d-galactosamine  (cytosol)
   Genes: Uap1 or Uap1l1

3. UDP-N-acetylglucosamine 4-epimerase, EC 5.1.3.2, 5.1.3.7
   udp-n-acetyl-d-glucosamine <-> udp-n-acetyl-d-galactosamine  (cytosol)
   Genes: Gale or LOC100759306

4. N-acetylgalactosamine kinase (ITP)
   itp c10h11n4o14p3 + n-acetyl-d-galactosamine -> H+ + idp c10h11n4o11p2 + n-acetyl-d-galactosamine 1-phosphate  (cytosol)
   Genes: Galk2

5. N-acetylglucosamine kinase, EC 2.7.1.59
   atp c10h12n5o13p3 + n-acetyl-d-glucosamine -> H+ + adp c10h12n5o10p2 + n-acetyl-d-glucosamine 6-phosphate  (cytosol)
   Genes: Nagk

6. phosphoacetylglucosamine mutase, EC 5.4.2.3
   n-acetyl-d-glucosamine 6-phosphate <-> n-acetyl-d-glucosamine 1-phosphate  (cytosol)
   Genes: Pgm3

7. UDP-N-acetylglucosamine diphosphorylase, EC 2.7.7.23
   H+ + Uridine 5'-triphosphate + n-acetyl-d-glucosamine 1-phosphate -> diphosphate + udp-n-acetyl-d-glucosamine  (cytosol)
   Genes: Uap1 or Uap1l1

8. UDP-N-acetyl-D-glucosamine 2-epimerase (Hydrolysis)
   h2o + udp-n-acetyl-d-glucosamine -> H+ + udp c9h11n2o12p2 + n-acetyl-d-mannosamine  (cytosol)
   Genes: Gne

9. N-acetyl-D-mannosamine kinase, EC 2.7.1.60
   atp c10h12n5o13p3 + n-acetyl-d-mannosamine -> H+ + adp c10h12n5o10p2 + n-acetyl-d-mannosamine 6-phosphate  (cytosol)
   Genes: Gne or Nagk

10. N-Acetylneuraminate 9-phosphate pyruvate-lyase (pyruvate-phosphorylating), EC 2.5.1.57
   h2o + phosphoenolpyruvate + n-acetyl-d-mannosamine 6-phosphate -> phosphate + n-acetylneuraminate 9-phosphate  (cytosol)
   Genes: Nans

11. N-Acetylneuraminate 9-phosphate phosphohydrolase, EC 3.1.3.29
   h2o + n-acetylneuraminate 9-phosphate -> phosphate + n-acetylneuraminate  (cytosol)
   Genes: Nanp

12. CMP sialic acid synthase
   ctp c9h12n3o14p3 + n-acetylneuraminate -> diphosphate + cmp-n-acetylneuraminate  (cytosol)
   Genes: Cmas

13. N-acetylglucosamine-6-phosphate deacetylase, EC 3.5.1.25
   h2o + n-acetyl-d-glucosamine 6-phosphate -> acetate + d-glucosamine 6-phosphate  (cytosol)
   Genes: Amdhd2

14. N-acetylglucosamine-6-phosphate synthase
   acetyl-coa + d-glucosamine 6-phosphate -> H+ + CoA + n-acetyl-d-glucosamine 6-phosphate  (cytosol)
   Genes: Gnpnat1

15. glucosamine-6-phosphate deaminase, EC 3.5.99.6
   h2o + d-glucosamine 6-phosphate -> ammonium + d-fructose 6-phosphate  (cytosol)
   Genes: Gnpda2 or Gnpda1

16. glutamine-fructose-6-phosphate transaminase, EC 2.6.1.16
   l-glutamine + d-fructose 6-phosphate -> l-glutamate(1-) + d-glucosamine 6-phosphate  (cytosol)
   Genes: Gfpt2

17. N-Acetylneuraminate 9-phosphate pyruvate-lyase (pyruvate-phosphorylating)
   h2o + phosphoenolpyruvate + d-mannose 6-phosphate -> phosphate + 2-keto-3-deoxy-d-glycero-d-galactononic acid 9-phosphate  (cytosol)
   Genes: Nans

18. 2-keto-3deoxy-D-glycero-D-galactononic acid phosphohydrolase
   h2o + 2-keto-3-deoxy-d-glycero-d-galactononic acid 9-phosphate -> phosphate + 2-keto-3-deoxy-d-glycero-d-galactononic acid  (cytosol)

19. CMP sialic acid synthase, nuclear, EC 2.7.7.43
   n-acetylneuraminate + ctp c9h12n3o14p3 -> diphosphate + cmp-n-acetylneuraminate  (nucleus)
   Genes: Cmas

20. UDP-D-Glucuronate Carboxy-Lyase (UDP-D-Xylose-Forming)
   H+ + udp-d-glucuronate -> co2 + udp-d-xylose  (endoplasmic reticulum)
   Genes: Uxs1

21. GDP-L-fucose:NADP+ 4-oxidoreductase (3,5-epimerizing) Fructose and mannose metabolism EC:1.1.1.271
   H+ + NADH + gdp-4-dehydro-6-deoxy-d-mannose -> NAD+ + gdp-l-fucose  (cytosol)
   Genes: Gfus

Subsystem: AMINOSUGAR METABOLISM